Fatty acid synthesis in Escherichia coli DEC1B
Subsystem of AGORA2 Escherichia coli DEC1B, a genome-scale metabolic model of Escherichia coli DEC1B, version 2.01. It holds 133 reactions and 14 genes.

1. 10-methyl-trans-undec-2-enoyl-ACPNAD+ oxidoreductase (A-specific) (EAR10M11x), EC 1.3.1.9
   10-methyl-trans-undec-2-enoyl-ACP + H+ + NADH -> 10-methyl-undecanoyl-ACP + NAD+  (cytosol)
   Genes: BC88_RS16695
   MetaNetX MNXR27722

2. 10-methyl-undecanoyl-ACPmalonyl-[acyl-carrier-protein] C-acyltransferase (decarboxylating) (3OAS10M11), EC 2.3.1.41
   10-methyl-undecanoyl-ACP + H+ + Malonyl-[acyl-carrier protein] -> 12-methyl-3-oxo-tridecanoyl-ACP + acyl carrier protein + CO2  (cytosol)
   Genes: BC88_RS17950 and BC88_RS17970
   MetaNetX MNXR47572

3. 12-methyl-3-oxo-tridecanoyl-ACPNADP+ oxidoreductase (3OAR12M13), EC 1.1.1.100
   12-methyl-3-oxo-tridecanoyl-ACP + H+ + NADPH <-> 12-methyl-3-hydroxy-tridecanoyl-ACP + NADP+  (cytosol)
   Genes: BC88_RS01365 or BC88_RS17960
   MetaNetX MNXR27700

4. Fatty-acyl-ACP synthase (n-C14:0ACP), reversed (FAS140ACPrev)
   acyl carrier protein + CO2 + H2O + Myristoyl-ACP (n-C14:0ACP) + 2 NADP+ -> Dodecanoyl-ACP (n-C12:0ACP) + 3 H+ + Malonyl-[acyl-carrier protein] + 2 NADPH  (cytosol)
   MetaNetX MNXR55397

5. 3-oxoacyl-[acyl-carrier-protein] synthase (n-C14:0) (3OAS140), EC 2.3.1.41
   Dodecanoyl-ACP (n-C12:0ACP) + H+ + Malonyl-[acyl-carrier protein] -> 3-Oxotetradecanoyl-[acyl-carrier protein] + acyl carrier protein + CO2  (cytosol)
   Genes: (BC88_RS17970 and BC88_RS17950) or BC88_RS11655
   MetaNetX MNXR81382

6. 3-oxoacyl-[acyl-carrier-protein] reductase (n-C14:0) (3OAR140), EC 1.1.1.100
   3-Oxotetradecanoyl-[acyl-carrier protein] + H+ + NADPH <-> (R)-3-Hydroxytetradecanoyl-[acyl-carrier protein] + NADP+  (cytosol)
   Genes: BC88_RS17960 or BC88_RS01365
   MetaNetX MNXR68185

7. 3-hydroxyacyl-[acyl-carrier-protein] dehydratase (n-C14:0) (3HAD140), EC 4.2.1.59
   (R)-3-Hydroxytetradecanoyl-[acyl-carrier protein] -> H2O + trans-Tetradec-2-enoyl-[acyl-carrier protein]  (cytosol)
   MetaNetX MNXR68170

8. enoyl-[acyl-carrier-protein] reductase (NADH) (n-C14:0) (EAR140x), EC 1.3.1.9
   H+ + NADH + trans-Tetradec-2-enoyl-[acyl-carrier protein] -> Myristoyl-ACP (n-C14:0ACP) + NAD+  (cytosol)
   Genes: BC88_RS16695
   MetaNetX MNXR68773

9. 3-oxoacyl-[acyl-carrier-protein] synthase (n-C16:0) (3OAS160), EC 2.3.1.41
   H+ + Malonyl-[acyl-carrier protein] + Myristoyl-ACP (n-C14:0ACP) -> 3-Oxohexadecanoyl-[acyl-carrier protein] + acyl carrier protein + CO2  (cytosol)
   Genes: (BC88_RS17970 and BC88_RS17950) or BC88_RS11655
   MetaNetX MNXR81383

10. 3-oxoacyl-[acyl-carrier-protein] reductase (n-C16:0) (3OAR160), EC 1.1.1.100
   3-Oxohexadecanoyl-[acyl-carrier protein] + H+ + NADPH <-> R-3-hydroxypalmitoyl-[acyl-carrier protein] + NADP+  (cytosol)
   Genes: BC88_RS01365 or BC88_RS17960
   MetaNetX MNXR68186

11. 3-hydroxyacyl-[acyl-carrier-protein] dehydratase (n-C16:0) (3HAD160), EC 4.2.1.59
   R-3-hydroxypalmitoyl-[acyl-carrier protein] -> H2O + trans-Hexadec-2-enoyl-[acyl-carrier protein]  (cytosol)
   MetaNetX MNXR68172

12. enoyl-[acyl-carrier-protein] reductase (NADH) (n-C16:0) (EAR160x), EC 1.3.1.9
   H+ + NADH + trans-Hexadec-2-enoyl-[acyl-carrier protein] -> NAD+ + Palmitoyl-ACP (n-C16:0ACP)  (cytosol)
   Genes: BC88_RS16695
   MetaNetX MNXR74372

13. 3-oxoacyl-[acyl-carrier-protein] synthase (n-C18:0) (3OAS180), EC 2.3.1.41
   H+ + Malonyl-[acyl-carrier protein] + Palmitoyl-ACP (n-C16:0ACP) -> 3-Oxooctadecanoyl-[acyl-carrier protein] + acyl carrier protein + CO2  (cytosol)
   Genes: BC88_RS17950 and BC88_RS17970
   MetaNetX MNXR79893

14. 3-oxoacyl-[acyl-carrier-protein] reductase (n-C18:0) (3OAR180), EC 1.1.1.100
   3-Oxooctadecanoyl-[acyl-carrier protein] + H+ + NADPH <-> (R)-3-Hydroxyoctadecanoyl-[acyl-carrier protein] + NADP+  (cytosol)
   Genes: BC88_RS01365 or BC88_RS17960
   MetaNetX MNXR27735

15. 3-hydroxyacyl-[acyl-carrier-protein] dehydratase (n-C18:0) (3HAD180), EC 4.2.1.59
   (R)-3-Hydroxyoctadecanoyl-[acyl-carrier protein] -> H2O + trans-octadec-2-enoyl-[acyl-carrier protein]  (cytosol)
   MetaNetX MNXR27736

16. enoyl-[acyl-carrier-protein] reductase (NADH) (n-C18:0) (EAR180x), EC 1.3.1.9
   H+ + NADH + trans-octadec-2-enoyl-[acyl-carrier protein] -> NAD+ + Octadecanoyl-ACP (n-C18:0ACP)  (cytosol)
   Genes: BC88_RS16695
   MetaNetX MNXR27738

17. 3-oxoacyl-[acyl-carrier-protein] synthase (n-C10:0) (3OAS100), EC 2.3.1.41
   H+ + Malonyl-[acyl-carrier protein] + Octanoyl-ACP (n-C8:0ACP) -> 3-Oxodecanoyl-[acyl-carrier protein] + acyl carrier protein + CO2  (cytosol)
   Genes: (BC88_RS17950 and BC88_RS17970) or BC88_RS11655
   MetaNetX MNXR81380

18. 3-oxoacyl-[acyl-carrier-protein] reductase (n-C10:0) (3OAR100), EC 1.1.1.100
   3-Oxodecanoyl-[acyl-carrier protein] + H+ + NADPH <-> (R)-3-Hydroxydecanoyl-[acyl-carrier protein] + NADP+  (cytosol)
   Genes: BC88_RS01365 or BC88_RS17960
   MetaNetX MNXR68183

19. 3-hydroxyacyl-[acyl-carrier-protein] dehydratase (n-C10:0) (3HAD100), EC 4.2.1.59
   (R)-3-Hydroxydecanoyl-[acyl-carrier protein] -> H2O + trans-Dec-2-enoyl-[acyl-carrier protein]  (cytosol)
   MetaNetX MNXR68167

20. enoyl-[acyl-carrier-protein] reductase (NADH) (n-C10:0) (EAR100x), EC 1.3.1.9
   H+ + NADH + trans-Dec-2-enoyl-[acyl-carrier protein] -> Decanoyl-ACP (n-C10:0ACP) + NAD+  (cytosol)
   Genes: BC88_RS16695
   MetaNetX MNXR68768

21. 3-oxoacyl-[acyl-carrier-protein] synthase (n-C12:0) (3OAS120), EC 2.3.1.41
   Decanoyl-ACP (n-C10:0ACP) + H+ + Malonyl-[acyl-carrier protein] -> 3-Oxododecanoyl-[acyl-carrier protein] + acyl carrier protein + CO2  (cytosol)
   Genes: (BC88_RS17970 and BC88_RS17950) or BC88_RS11655
   MetaNetX MNXR81381

22. 3-oxoacyl-[acyl-carrier-protein] reductase (n-C12:0) (3OAR120), EC 1.1.1.100
   3-Oxododecanoyl-[acyl-carrier protein] + H+ + NADPH <-> (R)-3-Hydroxydodecanoyl-[acyl-carrier protein] + NADP+  (cytosol)
   Genes: BC88_RS17960 or BC88_RS01365
   MetaNetX MNXR68184

23. 3-hydroxyacyl-[acyl-carrier-protein] dehydratase (n-C12:0) (3HAD120), EC 4.2.1.59
   (R)-3-Hydroxydodecanoyl-[acyl-carrier protein] -> H2O + trans-Dodec-2-enoyl-[acyl-carrier protein]  (cytosol)
   MetaNetX MNXR68168

24. enoyl-[acyl-carrier-protein] reductase (NADH) (n-C12:0) (EAR120x), EC 1.3.1.9
   H+ + NADH + trans-Dodec-2-enoyl-[acyl-carrier protein] -> Dodecanoyl-ACP (n-C12:0ACP) + NAD+  (cytosol)
   Genes: BC88_RS16695
   MetaNetX MNXR68770

25. 10-methyl-dodecanoyl-ACPmalonyl-[acyl-carrier-protein] C-acyltransferase (decarboxylating) (3OAS10M12), EC 2.3.1.41
   10-methyl-dodecanoyl-ACP + H+ + Malonyl-[acyl-carrier protein] -> 12-methyl-3-oxo-tetra-decanoyl-ACP + acyl carrier protein + CO2  (cytosol)
   Genes: BC88_RS17970 and BC88_RS17950
   MetaNetX MNXR47558

26. 12-methyl-3-oxo-tetra-decanoyl-ACPNADP+ oxidoreductase (3OAR12M14), EC 1.1.1.100
   12-methyl-3-oxo-tetra-decanoyl-ACP + H+ + NADPH <-> 12-methyl-3-hydroxy-tetra-decanoyl-ACP + NADP+  (cytosol)
   Genes: BC88_RS01365 or BC88_RS17960
   MetaNetX MNXR27650

27. 12-methyl-3-hydroxy-tetra-decanoyl-ACP hydro-lyase (3HAD12M14), EC 4.2.1.59
   12-methyl-3-hydroxy-tetra-decanoyl-ACP -> 12-methyl-trans-tetra-dec-2-enoyl-ACP + H2O  (cytosol)
   MetaNetX MNXR27651

28. 12-methyl-trans-tetra-dec-2-enoyl-ACPNAD+ oxidoreductase (A-specific) (EAR12M14x), EC 1.3.1.9
   12-methyl-trans-tetra-dec-2-enoyl-ACP + H+ + NADH -> 12-methyl-tetra-decanoyl-ACP + NAD+  (cytosol)
   Genes: BC88_RS16695
   MetaNetX MNXR27711

29. 12-methyl-tetra-decanoyl-ACPmalonyl-[acyl-carrier-protein] C-acyltransferase (decarboxylating) (3OAS12M14), EC 2.3.1.41
   12-methyl-tetra-decanoyl-ACP + H+ + Malonyl-[acyl-carrier protein] -> 14-methyl-3-oxo-hexa-decanoyl-ACP + acyl carrier protein + CO2  (cytosol)
   Genes: BC88_RS17950 and BC88_RS17970
   MetaNetX MNXR47559

30. 14-methyl-3-oxo-hexa-decanoyl-ACPNADP+ oxidoreductase (3OAR14M16), EC 1.1.1.100
   14-methyl-3-oxo-hexa-decanoyl-ACP + H+ + NADPH <-> 14-methyl-3-hydroxy-hexa-decanoyl-ACP + NADP+  (cytosol)
   Genes: BC88_RS01365 or BC88_RS17960
   MetaNetX MNXR27654

31. 14-methyl-3-hydroxy-hexa-decanoyl-ACP hydro-lyase (3HAD14M16), EC 4.2.1.59
   14-methyl-3-hydroxy-hexa-decanoyl-ACP -> 14-methyl-trans-hexa-dec-2-enoyl-ACP + H2O  (cytosol)
   MetaNetX MNXR27655

32. 14-methyl-trans-hexa-dec-2-enoyl-ACPNAD+ oxidoreductase (A-specific) (EAR14M16x), EC 1.3.1.9
   14-methyl-trans-hexa-dec-2-enoyl-ACP + H+ + NADH -> 14-methyl-hexa-decanoyl-ACP + NAD+  (cytosol)
   Genes: BC88_RS16695
   MetaNetX MNXR27712

33. 11-methyl-dodecanoyl-ACPmalonyl-[acyl-carrier-protein] C-acyltransferase (decarboxylating) (3OAS11M12), EC 2.3.1.41
   11-methyl-dodecanoyl-ACP + H+ + Malonyl-[acyl-carrier protein] -> 13-methyl-3-oxo-tetra-decanoyl-ACP + acyl carrier protein + CO2  (cytosol)
   Genes: BC88_RS17970 and BC88_RS17950
   MetaNetX MNXR47565

34. 13-methyl-3-oxo-tetra-decanoyl-ACPNADP+ oxidoreductase (3OAR13M14), EC 1.1.1.100
   13-methyl-3-oxo-tetra-decanoyl-ACP + H+ + NADPH <-> 13-methyl-3-hydroxy-tetra-decanoyl-ACP + NADP+  (cytosol)
   Genes: BC88_RS01365 or BC88_RS17960
   MetaNetX MNXR27675

35. 13-methyl-3-hydroxy-tetra-decanoyl-ACP hydro-lyase (3HAD13M14), EC 4.2.1.59
   13-methyl-3-hydroxy-tetra-decanoyl-ACP -> 13-methyl-trans-tetra-dec-2-enoyl-ACP + H2O  (cytosol)
   MetaNetX MNXR27676

36. 13-methyl-trans-tetra-dec-2-enoyl-ACPNAD+ oxidoreductase (A-specific) (EAR13M14x), EC 1.3.1.9
   13-methyl-trans-tetra-dec-2-enoyl-ACP + H+ + NADH -> 13-methyl-tetra-decanoyl-ACP + NAD+  (cytosol)
   Genes: BC88_RS16695
   MetaNetX MNXR27717

37. 13-methyl-tetra-decanoyl-ACPmalonyl-[acyl-carrier-protein] C-acyltransferase (decarboxylating) (3OAS13M14), EC 2.3.1.41
   13-methyl-tetra-decanoyl-ACP + H+ + Malonyl-[acyl-carrier protein] -> 15-methyl-3-oxo-hexa-decanoyl-ACP + acyl carrier protein + CO2  (cytosol)
   Genes: BC88_RS17970 and BC88_RS17950
   MetaNetX MNXR47566

38. 15-methyl-3-oxo-hexa-decanoyl-ACPNADP+ oxidoreductase (3OAR15M16), EC 1.1.1.100
   15-methyl-3-oxo-hexa-decanoyl-ACP + H+ + NADPH <-> 15-methyl-3-hydroxy-hexa-decanoyl-ACP + NADP+  (cytosol)
   Genes: BC88_RS17960 or BC88_RS01365
   MetaNetX MNXR27679

39. 15-methyl-3-hydroxy-hexa-decanoyl-ACP hydro-lyase (3HAD15M16), EC 4.2.1.59
   15-methyl-3-hydroxy-hexa-decanoyl-ACP -> 15-methyl-trans-hexa-dec-2-enoyl-ACP + H2O  (cytosol)
   MetaNetX MNXR27680

40. 15-methyl-trans-hexa-dec-2-enoyl-ACPNAD+ oxidoreductase (A-specific) (EAR15M16x), EC 1.3.1.9
   15-methyl-trans-hexa-dec-2-enoyl-ACP + H+ + NADH -> 15-methyl-hexa-decanoyl-ACP + NAD+  (cytosol)
   Genes: BC88_RS16695
   MetaNetX MNXR27718

41. 12-methyl-tridecanoyl-ACPmalonyl-[acyl-carrier-protein] C-acyltransferase (decarboxylating) (3OAS12M13), EC 2.3.1.41
   12-methyl-tridecanoyl-ACP + H+ + Malonyl-[acyl-carrier protein] -> 14-methyl-3-oxo-pentadecanoyl-ACP + acyl carrier protein + CO2  (cytosol)
   Genes: BC88_RS17950 and BC88_RS17970
   MetaNetX MNXR47573

42. 14-methyl-3-oxo-pentadecanoyl-ACPNADP+ oxidoreductase (3OAR14M15), EC 1.1.1.100
   14-methyl-3-oxo-pentadecanoyl-ACP + H+ + NADPH <-> 14-methyl-3-hydroxy-pentadecanoyl-ACP + NADP+  (cytosol)
   Genes: BC88_RS17960 or BC88_RS01365
   MetaNetX MNXR27704

43. 2-methylpropionyl-ACPmalonyl-[acyl-carrier-protein] C-acyltransferase (decarboxylating) (3OAS2M3), EC 2.3.1.41
   2-methylpropionyl-ACP,isobutyryl-ACP + H+ + Malonyl-[acyl-carrier protein] -> 4-methyl-3-oxo-pentanoyl-ACP + acyl carrier protein + CO2  (cytosol)
   Genes: BC88_RS17970 and BC88_RS17950
   MetaNetX MNXR47568

44. 4-methyl-3-oxo-pentanoyl-ACPNADP+ oxidoreductase (3OAR4M5), EC 1.1.1.100
   4-methyl-3-oxo-pentanoyl-ACP + H+ + NADPH <-> 4-methyl-3-hydroxy-pentanoyl-ACP + NADP+  (cytosol)
   Genes: BC88_RS17960 or BC88_RS01365
   MetaNetX MNXR27684

45. 3-methylbutanoyl-ACPmalonyl-[acyl-carrier-protein] C-acyltransferase (decarboxylating) (3OAS3M4), EC 2.3.1.41
   3-methylbutanoyl-ACP,isovaleryl-ACP + H+ + Malonyl-[acyl-carrier protein] -> 5-methyl-3-oxo-hexanoyl-ACP + acyl carrier protein + CO2  (cytosol)
   Genes: BC88_RS17970 and BC88_RS17950
   MetaNetX MNXR47561

46. 5-methyl-3-oxo-hexanoyl-ACPNADP+ oxidoreductase (3OAR5M6), EC 1.1.1.100
   5-methyl-3-oxo-hexanoyl-ACP + H+ + NADPH <-> 5-methyl-3-hydroxy-hexanoyl-ACP + NADP+  (cytosol)
   Genes: BC88_RS17960 or BC88_RS01365
   MetaNetX MNXR27659

47. 5-methyl-3-hydroxy-hexanoyl-ACP hydro-lyase (3HAD5M6), EC 4.2.1.59
   5-methyl-3-hydroxy-hexanoyl-ACP -> 5-methyl-trans-hex-2-enoyl-ACP + H2O  (cytosol)
   MetaNetX MNXR27660

48. 5-methyl-trans-hex-2-enoyl-ACPNAD+ oxidoreductase (A-specific) (EAR5M6x), EC 1.3.1.9
   5-methyl-trans-hex-2-enoyl-ACP + H+ + NADH -> 5-methyl-hexanoyl-ACP + NAD+  (cytosol)
   Genes: BC88_RS16695
   MetaNetX MNXR27713

49. 5-methyl-hexanoyl-ACPmalonyl-[acyl-carrier-protein] C-acyltransferase (decarboxylating) (3OAS5M6), EC 2.3.1.41
   5-methyl-hexanoyl-ACP + H+ + Malonyl-[acyl-carrier protein] -> 7-methyl-3-oxo-octanoyl-ACP + acyl carrier protein + CO2  (cytosol)
   Genes: BC88_RS17970 and BC88_RS17950
   MetaNetX MNXR47562

50. 7-methyl-3-oxo-octanoyl-ACPNADP+ oxidoreductase (3OAR7M8), EC 1.1.1.100
   7-methyl-3-oxo-octanoyl-ACP + H+ + NADPH <-> 7-methyl-3-hydroxy-octanoyl-ACP + NADP+  (cytosol)
   Genes: BC88_RS01365 or BC88_RS17960
   MetaNetX MNXR27663

51. 7-methyl-3-hydroxy-octanoyl-ACP hydro-lyase (3HAD7M8), EC 4.2.1.59
   7-methyl-3-hydroxy-octanoyl-ACP -> 7-methyl-trans-oct-2-enoyl-ACP + H2O  (cytosol)
   MetaNetX MNXR27664

52. 7-methyl-trans-oct-2-enoyl-ACPNAD+ oxidoreductase (A-specific) (EAR7M8x), EC 1.3.1.9
   7-methyl-trans-oct-2-enoyl-ACP + H+ + NADH -> 7-methyl-octanoyl-ACP + NAD+  (cytosol)
   Genes: BC88_RS16695
   MetaNetX MNXR27714

53. 7-methyl-octanoyl-ACPmalonyl-[acyl-carrier-protein] C-acyltransferase (decarboxylating) (3OAS7M8), EC 2.3.1.41
   7-methyl-octanoyl-ACP + H+ + Malonyl-[acyl-carrier protein] -> 9-methyl-3-oxo-decanoyl-ACP + acyl carrier protein + CO2  (cytosol)
   Genes: BC88_RS17970 and BC88_RS17950
   MetaNetX MNXR47563

54. 9-methyl-3-oxo-decanoyl-ACPNADP+ oxidoreductase (3OAR9M10), EC 1.1.1.100
   9-methyl-3-oxo-decanoyl-ACP + H+ + NADPH <-> 9-methyl-3-hydroxy-decanoyl-ACP + NADP+  (cytosol)
   Genes: BC88_RS17960 or BC88_RS01365
   MetaNetX MNXR27667

55. 9-methyl-3-hydroxy-decanoyl-ACP hydro-lyase (3HAD9M10), EC 4.2.1.59
   9-methyl-3-hydroxy-decanoyl-ACP -> 9-methyl-trans-dec-2-enoyl-ACP + H2O  (cytosol)
   MetaNetX MNXR27668

56. 9-methyl-trans-dec-2-enoyl-ACPNAD+ oxidoreductase (A-specific) (EAR9M10x), EC 1.3.1.9
   9-methyl-trans-dec-2-enoyl-ACP + H+ + NADH -> 9-methyl-decanoyl-ACP + NAD+  (cytosol)
   Genes: BC88_RS16695
   MetaNetX MNXR27715

57. 9-methyl-decanoyl-ACPmalonyl-[acyl-carrier-protein] C-acyltransferase (decarboxylating) (3OAS9M10), EC 2.3.1.41
   9-methyl-decanoyl-ACP + H+ + Malonyl-[acyl-carrier protein] -> 11-methyl-3-oxo-dodecanoyl-ACP + acyl carrier protein + CO2  (cytosol)
   Genes: BC88_RS17950 and BC88_RS17970
   MetaNetX MNXR47564

58. 11-methyl-3-oxo-dodecanoyl-ACPNADP+ oxidoreductase (3OAR11M12), EC 1.1.1.100
   11-methyl-3-oxo-dodecanoyl-ACP + H+ + NADPH <-> 11-methyl-3-hydroxy-dodecanoyl-ACP + NADP+  (cytosol)
   Genes: BC88_RS01365 or BC88_RS17960
   MetaNetX MNXR27671

59. 11-methyl-3-hydroxy-dodecanoyl-ACP hydro-lyase (3HAD11M12), EC 4.2.1.59
   11-methyl-3-hydroxy-dodecanoyl-ACP -> 11-methyl-trans-dodec-2-enoyl-ACP + H2O  (cytosol)
   MetaNetX MNXR27672

60. 11-methyl-trans-dodec-2-enoyl-ACPNAD+ oxidoreductase (A-specific) (EAR11M12x), EC 1.3.1.9
   11-methyl-trans-dodec-2-enoyl-ACP + H+ + NADH -> 11-methyl-dodecanoyl-ACP + NAD+  (cytosol)
   Genes: BC88_RS16695
   MetaNetX MNXR27716

61. 4-methyl-3-oxo-hexanoyl-ACPmalonyl-[acyl-carrier-protein] C-acyltransferase (decarboxylating) (3OAS4M3O6), EC 2.3.1.41
   2-methylbutanoyl-ACP,2-methylbutyryl-ACP + H+ + Malonyl-[acyl-carrier protein] -> 4-methyl-3-oxo-hexanoyl-ACP + acyl carrier protein + CO2  (cytosol)
   Genes: BC88_RS17950 and BC88_RS17970
   MetaNetX MNXR47554

62. 4-methyl-3-oxo-hexanoyl-ACPNADP+ oxidoreductase (3OAR4M6), EC 1.1.1.100
   4-methyl-3-oxo-hexanoyl-ACP + H+ + NADPH <-> 4-methyl-3-hydroxy-hexanoyl-ACP + NADP+  (cytosol)
   Genes: BC88_RS17960 or BC88_RS01365
   MetaNetX MNXR27634

63. 4-methyl-3-hydroxy-hexanoyl-ACP hydro-lyase (3HAD4M6), EC 4.2.1.59
   4-methyl-3-hydroxy-hexanoyl-ACP -> 4-methyl-trans-hex-2-enoyl-ACP + H2O  (cytosol)
   MetaNetX MNXR27635

64. 4-methyl-trans-hex-2-enoyl-ACPNAD+ oxidoreductase (A-specific) (EAR4M6x), EC 1.3.1.9
   4-methyl-trans-hex-2-enoyl-ACP + H+ + NADH -> 4-methyl-hexanoyl-ACP + NAD+  (cytosol)
   Genes: BC88_RS16695
   MetaNetX MNXR27707

65. 4-methyl-hexanoyl-ACPmalonyl-[acyl-carrier-protein] C-acyltransferase (decarboxylating) (3OAS4M6), EC 2.3.1.41
   4-methyl-hexanoyl-ACP + H+ + Malonyl-[acyl-carrier protein] -> 6-methyl-3-oxo-octanoyl-ACP + acyl carrier protein + CO2  (cytosol)
   Genes: BC88_RS17970 and BC88_RS17950
   MetaNetX MNXR47555

66. 6-methyl-3-oxo-octanoyl-ACPNADP+ oxidoreductase (3OAR6M8), EC 1.1.1.100
   6-methyl-3-oxo-octanoyl-ACP + H+ + NADPH <-> 6-methyl-3-hydroxy-octanoyl-ACP + NADP+  (cytosol)
   Genes: BC88_RS01365 or BC88_RS17960
   MetaNetX MNXR27638

67. 6-methyl-3-hydroxy-octanoyl-ACP hydro-lyase (3HAD6M8), EC 4.2.1.59
   6-methyl-3-hydroxy-octanoyl-ACP -> 6-methyl-trans-oct-2-enoyl-ACP + H2O  (cytosol)
   MetaNetX MNXR27639

68. 6-methyl-trans-oct-2-enoyl-ACPNAD+ oxidoreductase (A-specific) (EAR6M8x), EC 1.3.1.9
   6-methyl-trans-oct-2-enoyl-ACP + H+ + NADH -> 6-methyl-octanoyl-ACP + NAD+  (cytosol)
   Genes: BC88_RS16695
   MetaNetX MNXR27708

69. 6-methyl-octanoyl-ACPmalonyl-[acyl-carrier-protein] C-acyltransferase (decarboxylating) (3OAS6M8), EC 2.3.1.41
   6-methyl-octanoyl-ACP + H+ + Malonyl-[acyl-carrier protein] -> 8-methyl-3-oxo-decanoyl-ACP + acyl carrier protein + CO2  (cytosol)
   Genes: BC88_RS17950 and BC88_RS17970
   MetaNetX MNXR47556

70. 8-methyl-3-oxo-decanoyl-ACPNADP+ oxidoreductase (3OAR8M10), EC 1.1.1.100
   8-methyl-3-oxo-decanoyl-ACP + H+ + NADPH <-> 8-methyl-3-hydroxy-decanoyl-ACP + NADP+  (cytosol)
   Genes: BC88_RS17960 or BC88_RS01365
   MetaNetX MNXR27642

71. 8-methyl-3-hydroxy-decanoyl-ACP hydro-lyase (3HAD8M10), EC 4.2.1.59
   8-methyl-3-hydroxy-decanoyl-ACP -> 8-methyl-trans-dec-2-enoyl-ACP + H2O  (cytosol)
   MetaNetX MNXR27643

72. 8-methyl-trans-dec-2-enoyl-ACPNAD+ oxidoreductase (A-specific) (EAR8M10x), EC 1.3.1.9
   8-methyl-trans-dec-2-enoyl-ACP + H+ + NADH -> 8-methyl-decanoyl-ACP + NAD+  (cytosol)
   Genes: BC88_RS16695
   MetaNetX MNXR27709

73. 8-methyl-decanoyl-ACPmalonyl-[acyl-carrier-protein] C-acyltransferase (decarboxylating) (3OAS8M10), EC 2.3.1.41
   8-methyl-decanoyl-ACP + H+ + Malonyl-[acyl-carrier protein] -> 10-methyl-3-oxo-dodecanoyl-ACP + acyl carrier protein + CO2  (cytosol)
   Genes: BC88_RS17950 and BC88_RS17970
   MetaNetX MNXR47557

74. 10-methyl-3-oxo-dodecanoyl-ACPNADP+ oxidoreductase (3OAR10M12), EC 1.1.1.100
   10-methyl-3-oxo-dodecanoyl-ACP + H+ + NADPH <-> 10-methyl-3-hydroxy-dodecanoyl-ACP + NADP+  (cytosol)
   Genes: BC88_RS01365 or BC88_RS17960
   MetaNetX MNXR27646

75. 10-methyl-3-hydroxy-dodecanoyl-ACP hydro-lyase (3HAD10M12), EC 4.2.1.59
   10-methyl-3-hydroxy-dodecanoyl-ACP -> 10-methyl-trans-dodec-2-enoyl-ACP + H2O  (cytosol)
   MetaNetX MNXR27647

76. 10-methyl-trans-dodec-2-enoyl-ACPNAD+ oxidoreductase (A-specific) (EAR10M12x), EC 1.3.1.9
   10-methyl-trans-dodec-2-enoyl-ACP + H+ + NADH -> 10-methyl-dodecanoyl-ACP + NAD+  (cytosol)
   Genes: BC88_RS16695
   MetaNetX MNXR27710

77. 4-methyl-pentanoyl-ACPmalonyl-[acyl-carrier-protein] C-acyltransferase (decarboxylating) (3OAS4M5), EC 2.3.1.41
   4-methyl-pentanoyl-ACP + H+ + Malonyl-[acyl-carrier protein] -> 6-methyl-3-oxo-heptanoyl-ACP + acyl carrier protein + CO2  (cytosol)
   Genes: BC88_RS17950 and BC88_RS17970
   MetaNetX MNXR47569

78. 6-methyl-3-oxo-heptanoyl-ACPNADP+ oxidoreductase (3OAR6M7), EC 1.1.1.100
   6-methyl-3-oxo-heptanoyl-ACP + H+ + NADPH <-> 6-methyl-3-hydroxy-heptanoyl-ACP + NADP+  (cytosol)
   Genes: BC88_RS01365 or BC88_RS17960
   MetaNetX MNXR27688

79. 3-oxoacyl-[acyl-carrier-protein] synthase (n-C6:0) (3OAS60), EC 2.3.1.41
   Butyryl-ACP (n-C4:0ACP) + H+ + Malonyl-[acyl-carrier protein] -> 3-Oxohexanoyl-[acyl-carrier protein] + acyl carrier protein + CO2  (cytosol)
   Genes: (BC88_RS17950 and BC88_RS17970) or BC88_RS11655
   MetaNetX MNXR81385

80. 3-oxoacyl-[acyl-carrier-protein] reductase (n-C6:0) (3OAR60), EC 1.1.1.100
   3-Oxohexanoyl-[acyl-carrier protein] + H+ + NADPH <-> (R)-3-Hydroxyhexanoyl-[acyl-carrier protein] + NADP+  (cytosol)
   Genes: BC88_RS01365 or BC88_RS17960
   MetaNetX MNXR68190

81. 3-hydroxyacyl-[acyl-carrier-protein] dehydratase (n-C6:0) (3HAD60), EC 4.2.1.59
   (R)-3-Hydroxyhexanoyl-[acyl-carrier protein] -> H2O + trans-Hex-2-enoyl-[acyl-carrier protein]  (cytosol)
   MetaNetX MNXR68177

82. enoyl-[acyl-carrier-protein] reductase (NADH) (n-C6:0) (EAR60x), EC 1.3.1.9
   H+ + NADH + trans-Hex-2-enoyl-[acyl-carrier protein] -> Hexanoyl-ACP (n-C6:0ACP) + NAD+  (cytosol)
   Genes: BC88_RS16695
   MetaNetX MNXR68780

83. 3-oxoacyl-[acyl-carrier-protein] synthase (n-C8:0) (3OAS80), EC 2.3.1.41
   H+ + Hexanoyl-ACP (n-C6:0ACP) + Malonyl-[acyl-carrier protein] -> 3-Oxooctanoyl-[acyl-carrier protein] + acyl carrier protein + CO2  (cytosol)
   Genes: (BC88_RS17950 and BC88_RS17970) or BC88_RS11655
   MetaNetX MNXR81386

84. 3-oxoacyl-[acyl-carrier-protein] reductase (n-C8:0) (3OAR80), EC 1.1.1.100
   3-Oxooctanoyl-[acyl-carrier protein] + H+ + NADPH <-> (R)-3-Hydroxyoctanoyl-[acyl-carrier protein] + NADP+  (cytosol)
   Genes: BC88_RS01365 or BC88_RS17960
   MetaNetX MNXR68191

85. 3-hydroxyacyl-[acyl-carrier-protein] dehydratase (n-C8:0) (3HAD80), EC 4.2.1.59
   (R)-3-Hydroxyoctanoyl-[acyl-carrier protein] -> H2O + trans-Oct-2-enoyl-[acyl-carrier protein]  (cytosol)
   MetaNetX MNXR68178

86. enoyl-[acyl-carrier-protein] reductase (NADH) (n-C8:0) (EAR80x), EC 1.3.1.9
   H+ + NADH + trans-Oct-2-enoyl-[acyl-carrier protein] -> NAD+ + Octanoyl-ACP (n-C8:0ACP)  (cytosol)
   Genes: BC88_RS16695
   MetaNetX MNXR68782

87. 6-methyl-heptanoyl-ACPmalonyl-[acyl-carrier-protein] C-acyltransferase (decarboxylating) (3OAS6M7), EC 2.3.1.41
   6-methyl-heptanoyl-ACP + H+ + Malonyl-[acyl-carrier protein] -> 8-methyl-3-oxo-nonanoyl-ACP + acyl carrier protein + CO2  (cytosol)
   Genes: BC88_RS17950 and BC88_RS17970
   MetaNetX MNXR47570

88. 8-methyl-3-oxo-nonanoyl-ACPNADP+ oxidoreductase (3OAR8M9), EC 1.1.1.100
   8-methyl-3-oxo-nonanoyl-ACP + H+ + NADPH <-> 8-methyl-3-hydroxy-nonanoyl-ACP + NADP+  (cytosol)
   Genes: BC88_RS01365 or BC88_RS17960
   MetaNetX MNXR27692

89. 8-methyl-nonanoyl-ACPmalonyl-[acyl-carrier-protein] C-acyltransferase (decarboxylating) (3OAS8M9), EC 2.3.1.41
   8-methyl-nonanoyl-ACP + H+ + Malonyl-[acyl-carrier protein] -> 10-methyl-3-oxo-undecanoyl-ACP + acyl carrier protein + CO2  (cytosol)
   Genes: BC88_RS17950 and BC88_RS17970
   MetaNetX MNXR47571

90. 10-methyl-3-oxo-undecanoyl-ACPNADP+ oxidoreductase (3OAR10M11), EC 1.1.1.100
   10-methyl-3-oxo-undecanoyl-ACP + H+ + NADPH <-> 10-methyl-3-hydroxy-undecanoyl-ACP + NADP+  (cytosol)
   Genes: BC88_RS17960 or BC88_RS01365
   MetaNetX MNXR27696

91. beta-ketoacyl-ACP synthase (KAS14), EC 2.3.1.41
   Acetyl-ACP + H+ + Malonyl-[acyl-carrier protein] -> acyl carrier protein + Acetoacetyl-ACP + CO2  (cytosol)
   Genes: (BC88_RS17950 and BC88_RS17970) or BC88_RS11655
   MetaNetX MNXR83172

92. 3-oxoacyl-[acyl-carrier-protein] reductase (n-C4:0) (3OAR40), EC 1.1.1.100
   Acetoacetyl-ACP + H+ + NADPH <-> (3R)-3-Hydroxyacyl-[acyl-carrier protein] + NADP+  (cytosol)
   Genes: BC88_RS01365 or BC88_RS17960
   MetaNetX MNXR74285

93. 3-hydroxyacyl-[acyl-carrier-protein] dehydratase (n-C4:0) (3HAD40), EC 4.2.1.59
   (3R)-3-Hydroxyacyl-[acyl-carrier protein] -> But-2-enoyl-[acyl-carrier protein] + H2O  (cytosol)
   MetaNetX MNXR71008

94. enoyl-[acyl-carrier-protein] reductase (NADH) (n-C4:0) (EAR40x), EC 1.3.1.9
   But-2-enoyl-[acyl-carrier protein] + H+ + NADH -> Butyryl-ACP (n-C4:0ACP) + NAD+  (cytosol)
   Genes: BC88_RS16695

95. 12-methyl-trans-tridec-2-enoyl-ACPNAD+ oxidoreductase (A-specific) (EAR12M13x), EC 1.3.1.9
   12-methyl-trans-tridec-2-enoyl-ACP + H+ + NADH -> 12-methyl-tridecanoyl-ACP + NAD+  (cytosol)
   Genes: BC88_RS16695
   MetaNetX MNXR27723

96. 14-methyl-trans-pentadec-2-enoyl-ACPNAD+ oxidoreductase (A-specific) (EAR14M15x), EC 1.3.1.9
   14-methyl-trans-pentadec-2-enoyl-ACP + H+ + NADH -> 14-methyl-pentadecanoyl-ACP + NAD+  (cytosol)
   Genes: BC88_RS16695
   MetaNetX MNXR27724

97. 4-methyl-trans-pent-2-enoyl-ACPNAD+ oxidoreductase (A-specific) (EAR4M5x), EC 1.3.1.9
   4-methyl-trans-pent-2-enoyl-ACP + H+ + NADH -> 4-methyl-pentanoyl-ACP + NAD+  (cytosol)
   Genes: BC88_RS16695
   MetaNetX MNXR27719

98. 6-methyl-trans-hept-2-enoyl-ACPNAD+ oxidoreductase (A-specific) (EAR6M7x), EC 1.3.1.9
   6-methyl-trans-hept-2-enoyl-ACP + H+ + NADH -> 6-methyl-heptanoyl-ACP + NAD+  (cytosol)
   Genes: BC88_RS16695
   MetaNetX MNXR27720

99. 8-methyl-trans-non-2-enoyl-ACPNAD+ oxidoreductase (A-specific) (EAR8M9x), EC 1.3.1.9
   8-methyl-trans-non-2-enoyl-ACP + H+ + NADH -> 8-methyl-nonanoyl-ACP + NAD+  (cytosol)
   Genes: BC88_RS16695
   MetaNetX MNXR27721

100. 3-hydroxyacyl-CoA dehydratase (3-hydroxyisobutyryl-CoA) (ECOAH12), EC 4.2.1.17
   2-Methylprop-2-enoyl-CoA + H2O -> (S)-3-Hydroxyisobutyryl-CoA  (cytosol)
   Genes: BC88_RS11570 or BC88_RS03675
   MetaNetX MNXR32870

101. 3-hydroxyacyl-CoA ((R)-3-hydroxybutanoyl-CoA) (ECOAH1R), EC 4.2.1.55
   (R)-3-hydroxybutanoyl-CoA(4-) <-> crotonoyl-CoA(4-) + H2O  (cytosol)
   Genes: BC88_RS01375
   MetaNetX MNXR154

102. 3-hydroxyacyl-CoA dehydratase (3-hydroxybutanoyl-CoA) (ECOAH1), EC 4.2.1.17
   (S)-3-hydroxybutanoyl-CoA(4-) <-> crotonoyl-CoA(4-) + H2O  (cytosol)
   Genes: BC88_RS11570 or BC88_RS03675
   MetaNetX MNXR1863

103. 2-Methylprop-2-enoyl-CoA (2-Methylbut-2-enoyl-CoA) (ECOAH9), EC 4.2.1.17
   2-methylcrotonoyl-CoA(4-) + H2O <-> (2S,3S)-3-hydroxy-2-methylbutanoyl-CoA(4-)  (cytosol)
   Genes: BC88_RS03675 or BC88_RS11570
   MetaNetX MNXR1873

104. 3-hydroxyacyl-CoA dehydrogenase (2-Methylacetoacetyl-CoA) (HACD9), EC 1.1.1.35
   (2S,3S)-3-hydroxy-2-methylbutanoyl-CoA(4-) + NAD+ <-> 2-methylacetoacetyl-CoA(4-) + H+ + NADH  (cytosol)
   Genes: ((BC88_RS11570 or BC88_RS03675) and unknown gene) or (BC88_RS03675 or BC88_RS11570)
   MetaNetX MNXR2909

105. Fatty-Acid- Coenzyme A Ligase (Tetradecanoate) (FACOAL140i), EC 6.2.1.3
   ATP + CoA + tetradecanoate (n-C14:0) -> AMP + Diphosphate + Tetradecanoyl-CoA (n-C14:0CoA)  (cytosol)
   Genes: BC88_RS14625 or WP_001295492.1

106. C160 Fatty Acid Activation (FACOAL160i), EC 6.2.1.3
   ATP + CoA + Hexadecanoate (n-C16:0) -> AMP + Palmitoyl-CoA (n-C16:0CoA) + Diphosphate  (cytosol)
   Genes: WP_001295492.1 or BC88_RS14625

107. Fatty-Acid- Coenzyme A Ligase (Hexadecenoate) (FACOAL161)
   ATP + CoA + Hexadecenoate (n-C16:1) <-> AMP + Hexadecenoyl-CoA (n-C16:1CoA) + Diphosphate  (cytosol)
   Genes: BC88_RS14625 or WP_001295492.1
   MetaNetX MNXR99156

108. C180 Fatty Acid Activation (FACOAL180i), EC 6.2.1.3
   ATP + CoA + octadecanoate (n-C18:0) -> AMP + Diphosphate + Stearoyl-CoA (n-C18:0CoA)  (cytosol)
   Genes: BC88_RS14625 or WP_001295492.1

109. C181 Fatty Acid Activation (FACOAL181i), EC 6.2.1.3
   ATP + CoA + octadecenoate (n-C18:1) -> AMP + Octadecenoyl-CoA (n-C18:1CoA) + Diphosphate  (cytosol)
   Genes: BC88_RS14625 or WP_001295492.1

110. fatty-acid--CoA ligase (ANTEISO15) (FACOALAI15), EC 6.2.1.3
   ATP + CoA + Fatty acid (Anteiso-C15:0) <-> fa4coa,Anteiso-C15:0 CoA Anteisopentadecanoyl-CoA + AMP + Diphosphate  (cytosol)
   Genes: BC88_RS14625 or WP_001295492.1
   MetaNetX MNXR27602

111. fatty-acid--CoA ligase (ANTEISO17) (FACOALAI17), EC 6.2.1.3
   ATP + CoA + Fatty acid (Anteiso-C17:0) <-> fa12coa,Anteiso-C17:0 CoA Anteisoheptadecanoyl-CoA + AMP + Diphosphate  (cytosol)
   Genes: BC88_RS14625 or WP_001295492.1
   MetaNetX MNXR27605

112. fatty-acid--CoA ligase (ISO14) (FACOALI14), EC 6.2.1.3
   ATP + CoA + Fatty acid (Iso-C14:0) <-> AMP + fa1coa,Iso-C14:0 CoA Isotetradecanoyl-CoA + Diphosphate  (cytosol)
   Genes: BC88_RS14625 or WP_001295492.1
   MetaNetX MNXR27601

113. fatty-acid--CoA ligase (ISO15) (FACOALI15), EC 6.2.1.3
   ATP + CoA + Fatty acid (Iso-C15:0) <-> AMP + fa3coa,Iso-C15:0 CoA Isopentadecanoyl-CoA + Diphosphate  (cytosol)
   Genes: BC88_RS14625 or WP_001295492.1
   MetaNetX MNXR27603

114. fatty-acid--CoA ligase (ISO16) (FACOALI16), EC 6.2.1.3
   ATP + CoA + Fatty acid (iso-C16:0) <-> AMP + fa6coa,Iso-C16:0 CoA Isohexadecanoyl-CoA + Diphosphate  (cytosol)
   Genes: WP_001295492.1 or BC88_RS14625
   MetaNetX MNXR27604

115. fatty-acid--CoA ligase (ISO17) (FACOALI17), EC 6.2.1.3
   ATP + CoA + Fatty acid (Iso-C17:0) <-> AMP + fa11coa, Iso-C17:0 CoA Isoheptadecanoyl-CoA + Diphosphate  (cytosol)
   Genes: BC88_RS14625 or WP_001295492.1
   MetaNetX MNXR27606

116. 3-hydroxyacyl-CoA dehydrogenase (acetoacetyl-CoA) (HACD1), EC 1.1.1.35
   Acetoacetyl-CoA + H+ + NADH <-> (S)-3-hydroxybutanoyl-CoA(4-) + NAD+  (cytosol)
   Genes: ((BC88_RS03675 or BC88_RS11570) and unknown gene) or (BC88_RS03675 or BC88_RS11570)
   MetaNetX MNXR2899

117. 3-hydroxyacyl-CoA dehydrogenase (3-oxohexanoyl-CoA) (HACD2), EC 1.1.1.35
   3-Oxohexanoyl-CoA + H+ + NADH <-> (S)-3-Hydroxyhexanoyl-CoA + NAD+  (cytosol)
   Genes: ((BC88_RS03675 or BC88_RS11570) and unknown gene) or (BC88_RS03675 or BC88_RS11570)
   MetaNetX MNXR2901

118. 3-hydroxyacyl-CoA dehydrogenase (3-oxooctanoyl-CoA) (HACD3), EC 1.1.1.35
   3-Oxooctanoyl-CoA + H+ + NADH <-> (S)-3-Hydroxyoctanoyl-CoA + NAD+  (cytosol)
   Genes: (unknown gene and (BC88_RS03675 or BC88_RS11570)) or (BC88_RS03675 or BC88_RS11570)
   MetaNetX MNXR2902

119. 3-hydroxyacyl-CoA dehydratase (3-hydroxyoctanoyl-CoA) (ECOAH3), EC 4.2.1.17
   (S)-3-Hydroxyoctanoyl-CoA <-> H2O + trans-Oct-2-enoyl-CoA  (cytosol)
   Genes: BC88_RS11570 or BC88_RS03675
   MetaNetX MNXR1867

120. 3-hydroxyacyl-CoA dehydrogenase (3-oxodecanoyl-CoA) (HACD4), EC 1.1.1.35
   3-Oxodecanoyl-CoA + H+ + NADH <-> (S)-3-Hydroxydecanoyl-CoA + NAD+  (cytosol)
   Genes: (unknown gene and (BC88_RS03675 or BC88_RS11570)) or (BC88_RS03675 or BC88_RS11570)
   MetaNetX MNXR2903

121. 3-hydroxyacyl-CoA dehydratase (3-hydroxydecanoyl-CoA) (ECOAH4), EC 4.2.1.17
   (S)-3-Hydroxydecanoyl-CoA <-> trans-Dec-2-enoyl-CoA + H2O  (cytosol)
   Genes: BC88_RS11570 or BC88_RS03675
   MetaNetX MNXR1868

122. 3-hydroxyacyl-CoA dehydrogenase (3-oxododecanoyl-CoA) (HACD5), EC 1.1.1.35
   3-Oxododecanoyl-CoA + H+ + NADH <-> (S)-3-Hydroxydodecanoyl-CoA + NAD+  (cytosol)
   Genes: ((BC88_RS11570 or BC88_RS03675) and unknown gene) or (BC88_RS03675 or BC88_RS11570)
   MetaNetX MNXR2904

123. 3-hydroxyacyl-CoA dehydratase (3-hydroxydodecanoyl-CoA) (ECOAH5), EC 4.2.1.17
   (S)-3-Hydroxydodecanoyl-CoA <-> trans-Dodec-2-enoyl-CoA + H2O  (cytosol)
   Genes: BC88_RS03675 or BC88_RS11570
   MetaNetX MNXR1869

124. 3-hydroxyacyl-CoA dehydrogenase (3-oxotetradecanoyl-CoA) (HACD6), EC 1.1.1.35
   3-Oxotetradecanoyl-CoA + H+ + NADH <-> (S)-3-Hydroxytetradecanoyl-CoA + NAD+  (cytosol)
   Genes: ((BC88_RS03675 or BC88_RS11570) and unknown gene) or (BC88_RS11570 or BC88_RS03675)
   MetaNetX MNXR2905

125. 3-hydroxyacyl-CoA dehydratase (3-hydroxytetradecanoyl-CoA) (ECOAH6), EC 4.2.1.17
   (S)-3-Hydroxytetradecanoyl-CoA <-> H2O + trans-Tetradec-2-enoyl-CoA  (cytosol)
   Genes: BC88_RS11570 or BC88_RS03675
   MetaNetX MNXR1870

126. 3-hydroxyacyl-CoA dehydrogenase (3-oxohexadecanoyl-CoA) (HACD7), EC 1.1.1.35
   3-oxopalmitoyl-CoA(4-) + H+ + NADH <-> (S)-3-Hydroxyhexadecanoyl-CoA + NAD+  (cytosol)
   Genes: (unknown gene and (BC88_RS03675 or BC88_RS11570)) or (BC88_RS03675 or BC88_RS11570)
   MetaNetX MNXR2906

127. 3-hydroxyacyl-CoA dehydratase (3-hydroxyhexadecanoyl-CoA) (ECOAH7), EC 4.2.1.17
   (S)-3-Hydroxyhexadecanoyl-CoA <-> H2O + trans-Hexadec-2-enoyl-CoA  (cytosol)
   Genes: BC88_RS11570 or BC88_RS03675
   MetaNetX MNXR1871

128. 3-hydroxyadipyl-CoA dehydrogenase (NADH) (HADPCOADH3), EC 1.1.1.35
   (3S)-3-Hydroxyadipyl-CoA + NAD+ -> H+ + NADH + 3-Oxoadipyl-CoA  (cytosol)
   Genes: (unknown gene and (BC88_RS11570 or BC88_RS03675)) or (BC88_RS11570 or BC88_RS03675)
   MetaNetX MNXR60328

129. Palmitoyl Coenzyme A Hydrolase (RE0578C)
   docosanoylcoa + H2O <-> CoA + Behenic acid + H+  (cytosol)
   Genes: BC88_RS21955 or BC88_RS12455 or WP_000419085.1
   MetaNetX MNXR103463

130. Palmitoyl Coenzyme A Hydrolase (RE0579C), EC 3.1.2.2
   H2O + tetracosanoyl-CoA (n-C24:0CoA) <-> CoA + H+ + lignocerate  (cytosol)
   Genes: WP_000419085.1 or BC88_RS12455 or BC88_RS21955

131. RE3237 (RE3237C)
   H2O + nervonyl coenzyme A <-> CoA + H+ + nervonate  (cytosol)
   Genes: WP_000419085.1 or BC88_RS12455 or BC88_RS21955
   MetaNetX MNXR103843

132. RE3238 (RE3238C)
   11-cis-eicosenoyl-CoA + H2O <-> Eicosenoic acid + CoA + H+  (cytosol)
   Genes: BC88_RS21955 or WP_000419085.1 or BC88_RS12455
   MetaNetX MNXR103844

133. RE3239 (RE3239C)
   cis-13-docosenoyl-CoA + H2O <-> CoA + docosenoic acid (C22:1) + H+  (cytosol)
   Genes: WP_000419085.1 or BC88_RS12455 or BC88_RS21955
   MetaNetX MNXR103845

Genes: BC88_RS01365, BC88_RS17960, BC88_RS17950, BC88_RS17970, BC88_RS11655, BC88_RS16695, BC88_RS11570, BC88_RS03675, BC88_RS01375, BC88_RS14625, WP_001295492.1, BC88_RS21955, BC88_RS12455, WP_000419085.1